juvenile hormone III biosynthesis I in an organism or community that the file does not name
Subsystem of metaCycRxns (SysBioChalmers/RAVEN), a genome-scale metabolic model of an organism or community that the file does not name. It holds 6 reactions.

1. farnesyl diphosphate phosphatase (RXN-11776), EC 3.6.1.68
   Farnesyldiphosphate + H2O -> (2E,6E)-farnesyl phosphate + H+ + Phosphate
   Evidence: PMID 19168029

2. farnesyl monophosphate phosphatase (RXN-11777)
   (2E,6E)-farnesyl phosphate + H2O -> 2-trans,6-trans-Farnesol + Phosphate
   Evidence: PMID 19168029

3. 2-trans,6-trans-farnesol:NADP+ 1-oxidoreductase (FARNESOL-DEHYDROGENASE-RXN), EC 1.1.1.216
   2-trans,6-trans-Farnesol + NADP <-> 2-trans,6-trans-Farnesal + NADPH + H+

4. RXN-11619, EC 1.2.1.94
   2-trans,6-trans-Farnesal + NAD + H2O -> Farnesoic acid + NADH + 2 H+
   Evidence: PMID 11598232

5. RXN-11587, EC 2.1.1.325
   Farnesoic acid + S-Adenosyl-L-methionine -> S-Adenosyl-homocysteine + Methyl farnesoate
   Evidence: PMID 16165084

6. rxn11534 (RXN-11621), EC 1.14.14.127
   Methyl farnesoate + O2 + Red-NADPH-Hemoprotein-Reductases -> Juvenile hormone III + Flavin + H2O
   Evidence: PMID 11598232